28037.232 (emmamglass/Bacterial_Pathogens_GENRE_Database): genome-scale metabolic model of Streptococcus mitis
File 28037.232.sbml in the GitHub repository emmamglass/Bacterial_Pathogens_GENRE_Database.

The model has 1011 reactions, 1109 metabolites and 757 genes. Metabolites by compartment: cytosol 1070, extracellular 39.
The model file names no subsystems; reactions are grouped by the subsystem or pathway that their identifiers have in BiGG, VMH, KEGG or MetaCyc, so a group may be only a fragment of its pathway.

Subsystems (reactions, genes):
- Reactions with no subsystem: 119, 129
- Purine metabolism: 71, 84
- Pyrimidine metabolism: 63, 66
- Exchange and demand reactions: 40, 0
- Fatty acid biosynthesis: 38, 13
- Transport: 35, 0
- Cysteine and methionine metabolism: 27, 25
- Glycolysis / Gluconeogenesis: 24, 33
- Aminoacyl-tRNA biosynthesis: 21, 33
- Metabolism of xenobiotics by cytochrome P450: 20, 5
- Galactose metabolism: 19, 26
- Phenylalanine, tyrosine and tryptophan biosynthesis: 19, 31
- Arginine and proline metabolism: 18, 19
- Amino sugar and nucleotide sugar metabolism: 18, 25
- Glycine, serine and threonine metabolism: 17, 22
- Folate biosynthesis: 17, 12
- Valine, leucine and isoleucine biosynthesis: 17, 9
- Starch and sucrose metabolism: 17, 23
- Pentose phosphate pathway: 15, 17
- Porphyrin and chlorophyll metabolism: 14, 19
- Nicotinate and nicotinamide metabolism: 14, 18
- One carbon pool by folate: 14, 13
- Pantothenate and CoA biosynthesis: 12, 11
- Lysine biosynthesis: 12, 14
- Glycerophospholipid metabolism: 12, 9
- Valine, leucine and isoleucine degradation: 12, 3
- Peptidoglycan biosynthesis: 11, 17
- Alanine, aspartate and glutamate metabolism: 11, 15
- Terpenoid backbone biosynthesis: 11, 8
- Ubiquinone and other terpenoid-quinone biosynthesis: 10, 3
- Drug metabolism - other enzymes: 9, 10
- Phenylalanine metabolism: 9, 14
- Thiamine metabolism: 9, 13
- Selenocompound metabolism: 8, 20
- Glycerolipid metabolism: 8, 12
- Pyruvate metabolism: 8, 17
- Fructose and mannose metabolism: 8, 15
- Vitamin B6 metabolism: 8, 6
- Naphthalene degradation: 8, 5
- Fatty acid elongation: 7, 1
- Streptomycin biosynthesis: 6, 9
- Pentose and glucuronate interconversions: 6, 6
- Riboflavin metabolism: 6, 12
- Glutathione metabolism: 6, 8
- Aminobenzoate degradation: 6, 7
- Chlorocyclohexane and chlorobenzene degradation: 6, 3
- Glucosinolate biosynthesis: 6, 1
- Propanoate metabolism: 5, 6
- Methane metabolism: 5, 6
- Inositol phosphate metabolism: 5, 2
- Drug metabolism - cytochrome P450: 4, 5
- Nitrogen metabolism: 4, 7
- Chloroalkane and chloroalkene degradation: 4, 5
- Benzoate degradation: 4, 3
- Limonene and pinene degradation: 4, 1
- Nitrotoluene degradation: 4, 2
- Polycyclic aromatic hydrocarbon degradation: 4, 1
- Ethylbenzene degradation: 4, 1
- Glyoxylate and dicarboxylate metabolism: 3, 6
- D-Alanine metabolism: 3, 5
- D-Glutamine and D-glutamate metabolism: 3, 4
- Lipopolysaccharide biosynthesis: 3, 3
- Sphingolipid metabolism: 3, 5
- Sulfur metabolism: 3, 4
- Tryptophan metabolism: 3, 5
- Xylene degradation: 3, 2
- Ascorbate and aldarate metabolism: 2, 5
- Lipoic acid metabolism: 2, 1
- Butirosin and neomycin biosynthesis: 2, 4
- Carbon fixation in photosynthetic organisms: 2, 3
- Penicillin and cephalosporin biosynthesis: 2, 2
- Biotin metabolism: 2, 2
- Fatty Acid Degradation: 2, 5
- Butanoate metabolism: 2, 2
- Taurine and hypotaurine metabolism: 2, 4
- Styrene degradation: 2, 4
- Arachidonic acid metabolism: 2, 3
- Phenylpropanoid biosynthesis: 2, 2
- Cyanoamino acid metabolism: 2, 1
- muropeptide degradation: 2, 0
- peptidoglycan biosynthesis II (staphylococci): 2, 0
- pyruvate fermentation to acetate and lactate I: 1, 4
- superpathway of cytosolic glycolysis (plants), pyruvate dehydrogenase and TCA cycle: 1, 1
- Glycosphingolipid biosynthesis - ganglio series: 1, 5
- molybdenum cofactor biosynthesis: 1, 2
- cyanate degradation: 1, 2
- glycerol degradation V: 1, 2
- Biosynthesis of ansamycins: 1, 2
- Biosynthesis of type II polyketide products: 1, 1
- S-methyl-5'-thioadenosine degradation III: 1, 3
- lactose degradation II: 1, 2
- Tyrosine metabolism: 1, 4
- Steroid hormone biosynthesis: 1, 1
- Synthesis and degradation of ketone bodies: 1, 1
- Biosynthesis of vancomycin group antibiotics: 1, 1
- Biosynthesis of unsaturated fatty acids: 1, 2
- beta-Alanine metabolism: 1, 1
- unsaturated, even numbered fatty acid beta-oxidation: 1, 1
- N-Glycan biosynthesis: 1, 2
- base-degraded thiamine salvage: 1, 2
- Retinol metabolism: 1, 4
- Zeatin biosynthesis: 1, 1
- Citrate cycle (TCA cycle): 1, 1
- superpathway of seleno-compound metabolism: 1, 1
- superpathway of phospholipid biosynthesis I (bacteria): 1, 0
- superpathway of fatty acid biosynthesis initiation (E. coli): 1, 0
- poly(ribitol phosphate) wall teichoic acid biosynthesis I (B. subtilis): 1, 0
- lovastatin biosynthesis: 1, 0
- superpathway of L-arginine, putrescine, and 4-aminobutanoate degradation: 1, 0
- holomycin biosynthesis: 1, 0
- enterobacterial common antigen biosynthesis: 1, 0
- superpathway of coenzyme A biosynthesis III (mammals): 1, 0
- pyridoxal 5'-phosphate biosynthesis II: 1, 0
- iron reduction and absorption: 1, 0
- archaetidylserine and archaetidylethanolamine biosynthesis: 1, 0
- nitrogen fixation I (ferredoxin): 1, 0
- hydrogen production I: 1, 0
- superpathway of fatty acid biosynthesis II (plant): 1, 0
- oleate biosynthesis III (cyanobacteria): 1, 0

Biomass reaction Biomass Reaction: 0.4 Protein biosynthesis + 0.15 RNA transcription + 0.05 DNA replication + 0.05 Lipid + 0.2 Cell Wall polymer + 0.2 Cofactor Pool + 20 H2O + 20 ATP => Biomass + 20 ADP + 20 Phosphate